Cardiolipin Biosynthesis CL(18:1(11Z)/18:1(11Z)/18:2(9Z,12Z)/16:0) (SMP0094026, PW095047)

Organism: Rattus norvegicus
Category: Metabolite Pathway / Metabolic

Reactions:
1. NADH + Dihydroxyacetone phosphate + Hydrogen Ion => NAD + Glycerol 3-phosphate; enzyme: Glycerol-3-phosphate dehydrogenase [NAD(+)], cytoplasmic (Gpd1l)
2. Glycerol 3-phosphate + cis-Vaccenoyl-CoA => Coenzyme A + LPA(18:1(11Z)/0:0); enzyme: Glycerol-3-phosphate acyltransferase 2, mitochondrial (Gpat2)
3. LPA(18:1(11Z)/0:0) + cis-Vaccenoyl-CoA => Coenzyme A + PA(18:1(11Z)/18:1(11Z)); enzyme: 1-acylglycerol-3-phosphate O-acyltransferase 1
4. Transport: PA(18:1(11Z)/18:1(11Z)) [Mitochondrial Outer Membrane] => PA(18:1(11Z)/18:1(11Z)) [Mitochondrial Inner Membrane]
5. Cytidine triphosphate + PA(18:1(11Z)/18:1(11Z)) => Pyrophosphate + CDP-DG(18:1(11Z)/18:1(11Z)); enzyme: Phosphatidate cytidylyltransferase (Cds2); EC 2.7.7.41
6. CDP-DG(18:1(11Z)/18:1(11Z)) + Glycerol 3-phosphate => Cytidine monophosphate + PGP(18:1(11Z)/18:1(11Z)); enzyme: CDP-diacylglycerol--glycerol-3-phosphate 3-phosphatidyltransferase (Pgs1); EC 2.7.8.5
7. Water + PGP(18:1(11Z)/18:1(11Z)) => Phosphate + PG(18:1(11Z)/18:1(11Z)); enzyme: Phosphatidylglycerophosphatase and protein-tyrosine phosphatase 1 (Ptpmt1)
8. CDP-DG(18:2(9Z,12Z)/16:0) + PG(18:1(11Z)/18:1(11Z)) => Cytidine monophosphate + CL(18:1(11Z)/18:1(11Z)/18:2(9Z,12Z)/16:0); enzyme: Cardiolipin synthase (CMP-forming) (Crls1)

Linked pathways:
Glycolysis via Dihydroxyacetone phosphate

Proteins:
Phosphatidate cytidylyltransferase (Cds2, G3V8W2); Phosphatidylglycerophosphatase and protein-tyrosine phosphatase 1 (Ptpmt1, G3V7B6); CDP-diacylglycerol--glycerol-3-phosphate 3-phosphatidyltransferase (Pgs1, D4A5W8); Cardiolipin synthase (CMP-forming) (Crls1, Q5U2V5); Glycerol-3-phosphate dehydrogenase [NAD(+)] (Gpd1l, D3ZAP9); Glycerol-3-phosphate acyltransferase 2, mitochondrial (Gpat2, D3ZI76); 1-acylglycerol-3-phosphate O-acyltransferase 1

Metabolites:
CDP-DG(18:1(11Z)/18:1(11Z)); CDP-DG(18:2(9Z,12Z)/16:0); CL(18:1(11Z)/18:1(11Z)/18:2(9Z,12Z)/16:0); Coenzyme A; Cytidine monophosphate; Cytidine triphosphate; Dihydroxyacetone phosphate; Glycerol 3-phosphate; Hydrogen Ion; LPA(18:1(11Z)/0:0); NAD; NADH; PA(18:1(11Z)/18:1(11Z)); PG(18:1(11Z)/18:1(11Z)); PGP(18:1(11Z)/18:1(11Z)); Phosphate; Pyrophosphate; Water; cis-Vaccenoyl-CoA

Description:
Cardiolipin (CL) is an important component of the inner mitochondrial membrane where it constitutes about 20% of the total lipid composition. It is essential for the optimal function of numerous enzymes that are involved in mitochondrial energy metabolism (Wikipedia). Cardiolipin biosynthesis occurs mainly in the mitochondria, but there also exists an alternative synthesis route for CDP-diacylglycerol that takes place in the endoplasmic reticulum. This second route may supplement this pathway. All membrane-localized enzymes are coloured dark green in the image. First, dihydroxyacetone phosphate (or glycerone phosphate) from glycolysis is used by the cytosolic enzyme glycerol-3-phosphate dehydrogenase [NAD(+)] to synthesize sn-glycerol 3-phosphate. Second, the mitochondrial outer membrane enzyme glycerol-3-phosphate acyltransferase esterifies an acyl-group to the sn-1 position of sn-glycerol 3-phosphate to form 1-acyl-sn-glycerol 3-phosphate (lysophosphatidic acid or LPA). Third, the enzyme 1-acyl-sn-glycerol-3-phosphate acyltransferase converts LPA into phosphatidic acid (PA or 1,2-diacyl-sn-glycerol 3-phosphate) by esterifying an acyl-group to the sn-2 position of the glycerol backbone. PA is then transferred to the inner mitochondrial membrane to continue cardiolipin synthesis. Fourth, magnesium-dependent phosphatidate cytidylyltransferase catalyzes the conversion of PA into CDP-diacylglycerol. Fifth, CDP-diacylglycerol--glycerol-3-phosphate 3-phosphatidyltransferase synthesizes phosphatidylglycerophosphate (PGP). Sixth, phosphatidylglycerophosphatase and protein-tyrosine phosphatase dephosphorylates PGP to form phosphatidylglycerol (PG). Last, cardiolipin synthase catalyzes the synthesis of cardiolipin by transferring a phosphatidyl group from a second CDP-diacylglycerol to PG. It requires a divalent metal cation cofactor.

References:
PMID 15057822, PMID 22673903, PMID 15489334, PMID 15632090